# Microbial metabolism in diverse environments - Thermochaetoides thermophila (part 2 of 2)
KEGG pathway cthr01120
Organism: Thermochaetoides thermophila (Eukaryotes > Fungi > Ascomycetes > Sordariomycetes)
Projected from a reference pathway through KEGG orthologs, so not all of it need apply to this organism.

## Further reactions
* Succinate semialdehyde <=> Succinate. Succinate semialdehyde + NAD+ + H2O <=> Succinate + NADH + H+ (R00713, EC 1.2.1.16). Catalysed by succinate-semialdehyde dehydrogenase / glutarate-semialdehyde dehydrogenase: CTHT_0073510.
* Succinate semialdehyde <=> Succinate. Succinate semialdehyde + NADP+ + H2O <=> Succinate + NADPH + H+ (R00714, EC 1.2.1.16, 1.2.1.79). Catalysed by succinate-semialdehyde dehydrogenase / glutarate-semialdehyde dehydrogenase: CTHT_0073510.
* (S)-3-Hydroxybutanoyl-CoA <=> Acetoacetyl-CoA. (S)-3-Hydroxybutanoyl-CoA + NADP+ <=> Acetoacetyl-CoA + NADPH + H+ (R01976, EC 1.1.1.157). Catalysed by 3-hydroxybutyryl-CoA dehydrogenase: CTHT_0029120.
* L-Glutamate <=> L-Glutamine. 2 L-Glutamate + NAD+ <=> L-Glutamine + 2-Oxoglutarate + NADH + H+ (R00093, EC 1.4.1.14). Catalysed by glutamate synthase (NADH): CTHT_0008270.
* L-Glutamate <=> 2-Oxoglutarate. L-Glutamate + NAD+ + H2O <=> 2-Oxoglutarate + Ammonia + NADH + H+ (R00243, EC 1.4.1.2). Catalysed by glutamate dehydrogenase: CTHT_0027020.
* 2-Oxoglutarate <=> Succinyl-CoA. 2-Oxoglutarate + CoA + NAD+ <=> Succinyl-CoA + CO2 + NADH + H+ (R08549, EC 1.2.1.105). Catalysed by 2-oxoglutarate dehydrogenase E1 component: CTHT_0001270; dihydrolipoyl dehydrogenase: CTHT_0048590; 2-oxoglutarate dehydrogenase E2 component (dihydrolipoamide succinyltransferase): CTHT_0048180.
* L-Glutamate <=> 4-Aminobutanoate. L-Glutamate <=> 4-Aminobutanoate + CO2 (R00261, EC 4.1.1.15). Catalysed by glutamate decarboxylase: CTHT_0008220, CTHT_0015750, CTHT_0017170.
* 4-Aminobutanoate <=> Succinate semialdehyde. 4-Aminobutanoate + 2-Oxoglutarate <=> Succinate semialdehyde + L-Glutamate (R01648, EC 2.6.1.19). Catalysed by 4-aminobutyrate aminotransferase / (S)-3-amino-2-methylpropionate transaminase: CTHT_0025770.
* L-Glutamate <=> L-Glutamyl-tRNA(Glu). tRNA(Glu) + L-Glutamate + ATP <=> L-Glutamyl-tRNA(Glu) + Diphosphate + AMP (R05578, EC 6.1.1.17). Catalysed by glutamyl-tRNA synthetase: CTHT_0024950, CTHT_0026980.
* (S)-4-Amino-5-oxopentanoate <=> 5-Aminolevulinate. 5-Aminolevulinate <=> (S)-4-Amino-5-oxopentanoate (R02272, EC 5.4.3.8). Catalysed by glutamate-1-semialdehyde 2,1-aminomutase: CTHT_0049300.
* 5-Aminolevulinate <=> Porphobilinogen. 2 5-Aminolevulinate <=> Porphobilinogen + 2 H2O (R00036, EC 4.2.1.24). Catalysed by porphobilinogen synthase: CTHT_0051940.
* Porphobilinogen <=> Hydroxymethylbilane. 4 Porphobilinogen + H2O <=> Hydroxymethylbilane + 4 Ammonia (R00084, EC 2.5.1.61). Catalysed by hydroxymethylbilane synthase: CTHT_0027800.
* Hydroxymethylbilane <=> Uroporphyrinogen III. Hydroxymethylbilane <=> Uroporphyrinogen III + H2O (R03165, EC 4.2.1.75). Catalysed by uroporphyrinogen-III synthase: CTHT_0048480.
* Uroporphyrinogen III <=> Precorrin 2. 2 S-Adenosyl-L-methionine + Uroporphyrinogen III <=> 2 S-Adenosyl-L-homocysteine + Precorrin 2 (R03194, EC 2.1.1.107). Catalysed by uroporphyrin-III C-methyltransferase: CTHT_0001170.
* Precorrin 2 <=> Sirohydrochlorin. Precorrin 2 + NAD+ <=> Sirohydrochlorin + NADH + H+ (R03947, EC 1.3.1.76). Catalysed by precorrin-2 dehydrogenase / sirohydrochlorin ferrochelatase: CTHT_0064810.
* Isocitrate <=> Glyoxylate. Isocitrate <=> Succinate + Glyoxylate (R00479, EC 4.1.3.1). Catalysed by isocitrate/methylisocitrate lyase: CTHT_0010800, CTHT_0062350.
* Isocitrate <=> 2-Oxoglutarate. Isocitrate + NAD+ <=> 2-Oxoglutarate + CO2 + NADH + H+ (R00709, EC 1.1.1.41). Catalysed by isocitrate dehydrogenase (NAD+): CTHT_0033640, CTHT_0055800.
* 3-Phospho-D-glycerate <=> 3-Phosphonooxypyruvate. 3-Phospho-D-glycerate + NAD+ <=> 3-Phosphonooxypyruvate + NADH + H+ (R01513, EC 1.1.1.95). Catalysed by D-3-phosphoglycerate dehydrogenase / 2-oxoglutarate reductase: CTHT_0028080, CTHT_0043210.
* D-Fructose 6-phosphate <=> D-Erythrose 4-phosphate. D-Fructose 6-phosphate + Orthophosphate <=> Acetyl phosphate + D-Erythrose 4-phosphate + H2O (R00761, EC 4.1.2.22). Catalysed by xylulose-5-phosphate/fructose-6-phosphate phosphoketolase: CTHT_0017250, CTHT_0049850.
* D-Ribose 5-phosphate <=> 5-Phospho-alpha-D-ribose 1-diphosphate. ATP + D-Ribose 5-phosphate <=> AMP + 5-Phospho-alpha-D-ribose 1-diphosphate (R01049, EC 2.7.6.1). Catalysed by ribose-phosphate pyrophosphokinase: CTHT_0004740, CTHT_0032280, CTHT_0035470, CTHT_0066300.
* L-Pipecolate <=> (S)-2,3,4,5-Tetrahydropyridine-2-carboxylate. L-Pipecolate + Oxygen <=> (S)-2,3,4,5-Tetrahydropyridine-2-carboxylate + Hydrogen peroxide (R02204, EC 1.5.3.7). Catalysed by sarcosine oxidase / L-pipecolate oxidase: CTHT_0042710.
* Hydrogen sulfide + O-Acetyl-L-serine <=> Acetate + L-Cysteine. O-Acetyl-L-serine + Hydrogen sulfide <=> L-Cysteine + Acetate (R00897, EC 2.5.1.47). Catalysed by cysteine synthase: CTHT_0060870, CTHT_0069910; O-acetylhomoserine/O-acetylserine sulfhydrylase: CTHT_0008580.
* L-Serine <=> 5,10-Methylenetetrahydromethanopterin. L-Serine + 5,6,7,8-Tetrahydromethanopterin <=> 5,10-Methylenetetrahydromethanopterin + Glycine + H2O (R09099, EC 2.1.2.1). Catalysed by glycine hydroxymethyltransferase: CTHT_0016310, CTHT_0047070.
* 2-Phospho-D-glycerate <=> 3-Phospho-D-glycerate (R01518, EC 5.4.2.12). Catalysed by 2,3-bisphosphoglycerate-independent phosphoglycerate mutase: CTHT_0016420.
* alpha-D-Glucose 6-phosphate <=> beta-D-Fructose 6-phosphate (R02740, EC 5.3.1.9). Catalysed by glucose-6-phosphate isomerase: CTHT_0035120.
* Homogentisate <=> 4-Maleylacetoacetate. Homogentisate + Oxygen <=> 4-Maleylacetoacetate (R02519, EC 1.13.11.5). Catalysed by homogentisate 1,2-dioxygenase: CTHT_0044520.
* 3-Fumarylpyruvate <=> Fumarate + Pyruvate. 3-Fumarylpyruvate + H2O <=> Fumarate + Pyruvate (R01085, EC 3.7.1.5). Catalysed by acylpyruvate hydrolase: CTHT_0056680.
* Formate <=> CO2. Formate + NAD+ <=> H+ + CO2 + NADH (R00519, EC 1.17.1.9). Catalysed by formate dehydrogenase: CTHT_0067590.
* 2,3-Dihydroxybenzoate <=> Catechol. 2,3-Dihydroxybenzoate <=> Catechol + CO2 (R00821, EC 4.1.1.46). Catalysed by 2,3-dihydroxybenzoate decarboxylase: CTHT_0064560.
* S-(Hydroxymethyl)glutathione <=> S-Formylglutathione. S-(Hydroxymethyl)glutathione + NAD+ <=> S-Formylglutathione + NADH + H+ (R06983, EC 1.1.1.284). Catalysed by S-(hydroxymethyl)glutathione dehydrogenase / alcohol dehydrogenase: CTHT_0052630.
* S-Formylglutathione <=> Formate. S-Formylglutathione + H2O <=> Formate + Glutathione (R00527, EC 3.1.2.12). Catalysed by S-formylglutathione hydrolase: CTHT_0070110.
* 5-Methyltetrahydrofolate <=> 5,10-Methylenetetrahydrofolate. 5-Methyltetrahydrofolate + NADP+ <=> 5,10-Methylenetetrahydrofolate + NADPH + H+ (R01224, EC 1.5.1.53). Catalysed by methylenetetrahydrofolate reductase (NADPH): CTHT_0033700, CTHT_0065570.
* D-Gluconic acid <=> 6-Phospho-D-gluconate. ATP + D-Gluconic acid <=> ADP + 6-Phospho-D-gluconate (R01737, EC 2.7.1.12). Catalysed by gluconokinase: CTHT_0009600.
* 2-Dehydro-3-deoxy-D-gluconate <=> (4S)-4,6-Dihydroxy-2,5-dioxohexanoate. 2-Dehydro-3-deoxy-D-gluconate + NAD+ <=> (4S)-4,6-Dihydroxy-2,5-dioxohexanoate + NADH + H+ (R01542, EC 1.1.1.127). Catalysed by 2-dehydro-3-deoxy-D-gluconate 5-dehydrogenase: CTHT_0011470.
* Xanthine <=> Urate. Xanthine + NAD+ + H2O <=> Urate + NADH + H+ (R02103, EC 1.17.1.4). Catalysed by xanthine dehydrogenase/oxidase: CTHT_0001520.
* Urate <=> 5-Hydroxyisourate. Urate + Oxygen + H2O <=> 5-Hydroxyisourate + Hydrogen peroxide (R02106, EC 1.7.3.3). Catalysed by urate oxidase: CTHT_0071370.
* 5-Hydroxyisourate <=> 5-Hydroxy-2-oxo-4-ureido-2,5-dihydro-1H-imidazole-5-carboxylate. 5-Hydroxyisourate + H2O <=> 5-Hydroxy-2-oxo-4-ureido-2,5-dihydro-1H-imidazole-5-carboxylate (R06601, EC 3.5.2.17). Catalysed by 5-hydroxyisourate hydrolase: CTHT_0061640.
* (S)-Allantoin <=> Allantoate. (S)-Allantoin + H2O <=> Allantoate (R02425, EC 3.5.2.5). Catalysed by allantoinase: CTHT_0016720.
* Allantoate <=> (S)-Ureidoglycolate + Urea. Allantoate + H2O <=> (S)-Ureidoglycolate + Urea (R02422, EC 3.5.3.4). Catalysed by allantoicase: CTHT_0002780.
* Urea <=> Cyanamide. Urea <=> Cyanamide + H2O (R00778, EC 4.2.1.69). Catalysed by cyanamide hydratase: CTHT_0036330.
* Urea <=> HCO3- + Ammonia. Urea + 2 H2O <=> HCO3- + 2 Ammonia (R13420, EC 3.5.1.5). Catalysed by urease: CTHT_0060560.
* Ammonia <=> L-Glutamine. ATP + L-Glutamate + Ammonia <=> ADP + Orthophosphate + L-Glutamine (R00253, EC 6.3.1.2). Catalysed by glutamine synthetase: CTHT_0003770, CTHT_0010780, CTHT_0062540.
* 1,3,7-Trimethyluric acid <=> 3,6,8-Trimethylallantoin. 1,3,7-Trimethyluric acid + Oxygen + 2 H2O <=> 3,6,8-Trimethylallantoin + CO2 + Hydrogen peroxide (R07981, EC 1.7.3.3). Catalysed by urate oxidase: CTHT_0071370.
* Sulfate <=> Adenylyl sulfate. ADP + Sulfate <=> Orthophosphate + Adenylyl sulfate (R00530, EC 2.7.7.5). Catalysed by sulfate adenylyltransferase (ADP) / ATP adenylyltransferase: CTHT_0021850.
* 3'-Phosphoadenylyl sulfate <=> Adenylyl sulfate. 3'-Phosphoadenylyl sulfate + H2O <=> Adenylyl sulfate + Orthophosphate (R00508, EC 3.1.3.7). Catalysed by 3'(2'), 5'-bisphosphate nucleotidase: CTHT_0007660, CTHT_0019330, CTHT_0043470.
* Sulfite <=> Sulfate. Sulfite + Oxygen + H2O <=> Sulfate + Hydrogen peroxide (R00533, EC 1.8.3.1). Catalysed by sulfite oxidase: CTHT_0018340.
* O-Succinyl-L-homoserine + Hydrogen sulfide <=> L-Homocysteine + Succinate (R01288, EC 2.5.1.48). Catalysed by cystathionine gamma-synthase: CTHT_0048260, CTHT_0049670, CTHT_0057200.
* Hydrogen sulfide <=> S-Sulfanylglutathione. Hydrogen sulfide + Glutathione + Quinone <=> S-Sulfanylglutathione + Hydroquinone (R11929, EC 1.8.5.8). Catalysed by eukaryotic sulfide quinone oxidoreductase: CTHT_0049480.
* Thiosulfate <=> Sulfite. Thiosulfate + Cyanide ion <=> Sulfite + Thiocyanate (R01931, EC 2.8.1.1). Catalysed by thiosulfate/3-mercaptopyruvate sulfurtransferase: CTHT_0048050.
* D-Glucose 1-phosphate <=> UDP-glucose. UTP + D-Glucose 1-phosphate <=> Diphosphate + UDP-glucose (R00289, EC 2.7.7.9). Catalysed by UTP--glucose-1-phosphate uridylyltransferase: CTHT_0053750.
* UDP-glucose <=> UDP-glucuronate. UDP-glucose + H2O + 2 NAD+ <=> UDP-glucuronate + 2 NADH + 2 H+ (R00286, EC 1.1.1.22). Catalysed by UDPglucose 6-dehydrogenase: CTHT_0021980.
* O-Phospho-L-serine <=> L-Serine. O-Phospho-L-serine + H2O <=> L-Serine + Orthophosphate (R00582, EC 3.1.3.3). Catalysed by phosphoserine phosphatase: CTHT_0012220.
* Ethanol <=> Acetaldehyde. Ethanol + NADP+ <=> Acetaldehyde + NADPH + H+ (R00746, EC 1.1.1.2). Catalysed by alcohol dehydrogenase (NADP+): CTHT_0000590, CTHT_0021230.
* Ethanol <=> Acetaldehyde. Ethanol + NAD+ <=> Acetaldehyde + NADH + H+ (R00754, EC 1.1.1.1). Catalysed by S-(hydroxymethyl)glutathione dehydrogenase / alcohol dehydrogenase: CTHT_0052630; alcohol dehydrogenase, propanol-preferring: CTHT_0004620.
* D-Fructose <=> D-Fructose 1-phosphate. ATP + D-Fructose <=> ADP + D-Fructose 1-phosphate (R00866, EC 2.7.1.3). Catalysed by ketohexokinase: CTHT_0065770.
* D-Fructose 1-phosphate <=> Glycerone phosphate. D-Fructose 1-phosphate <=> Glycerone phosphate + D-Glyceraldehyde (R02568, EC 4.1.2.13). Catalysed by fructose-bisphosphate aldolase, class II: CTHT_0034890, CTHT_0050360.
* alpha-D-Glucose <=> beta-D-Glucose (R01602, EC 5.1.3.3). Catalysed by aldose 1-epimerase: CTHT_0005310, CTHT_0019080, CTHT_0019580.
* D-Glucono-1,5-lactone <=> D-Gluconic acid. D-Glucono-1,5-lactone + H2O <=> D-Gluconic acid (R01519, EC 3.1.1.17). Catalysed by gluconolactonase: CTHT_0011110.
* beta-D-Glucose <=> beta-D-Glucose 6-phosphate. ATP + beta-D-Glucose <=> ADP + beta-D-Glucose 6-phosphate (R01600, EC 2.7.1.1). Catalysed by hexokinase: CTHT_0014980, CTHT_0041180, CTHT_0057190.
* alpha-D-Glucose <=> alpha-D-Glucose 6-phosphate. ATP + alpha-D-Glucose <=> ADP + alpha-D-Glucose 6-phosphate (R01786, EC 2.7.1.1). Catalysed by hexokinase: CTHT_0014980, CTHT_0041180, CTHT_0057190.
* D-Glucose 1-phosphate <=> alpha-D-Glucose 6-phosphate (R00959, EC 5.4.2.2). Catalysed by phosphoglucomutase: CTHT_0010310.
* Pyridoxine <=> Pyridoxal. Pyridoxine + NADP+ <=> Pyridoxal + NADPH + H+ (R01708, EC 1.1.1.65). Catalysed by pyridoxine 4-dehydrogenase: CTHT_0067010.
* Pyridoxamine <=> Pyridoxal. Pyridoxamine + H2O + Oxygen <=> Pyridoxal + Ammonia + Hydrogen peroxide (R01710, EC 1.4.3.5). Catalysed by pyridoxamine 5'-phosphate oxidase: CTHT_0030110, CTHT_0032540.
* Pyridoxine <=> Pyridoxal. Pyridoxine + Oxygen <=> Pyridoxal + Hydrogen peroxide (R01711, EC 1.4.3.5). Catalysed by pyridoxamine 5'-phosphate oxidase: CTHT_0030110, CTHT_0032540.
* L-Homoserine <=> O-Phospho-L-homoserine. ATP + L-Homoserine <=> ADP + O-Phospho-L-homoserine (R01771, EC 2.7.1.39). Catalysed by homoserine kinase: CTHT_0062710.
* O-Phospho-L-homoserine <=> L-Threonine. O-Phospho-L-homoserine + H2O <=> L-Threonine + Orthophosphate (R01466, EC 4.2.3.1). Catalysed by threonine synthase: CTHT_0002020.
* L-Threonine <=> Glycine. L-Threonine <=> Glycine + Acetaldehyde (R00751, EC 4.1.2.48). Catalysed by threonine aldolase: CTHT_0056570.
* L-Homoserine <=> L-Aspartate 4-semialdehyde. L-Homoserine + NAD+ <=> L-Aspartate 4-semialdehyde + NADH + H+ (R01773, EC 1.1.1.3). Catalysed by homoserine dehydrogenase: CTHT_0043810.
* L-Homoserine <=> L-Aspartate 4-semialdehyde. L-Homoserine + NADP+ <=> L-Aspartate 4-semialdehyde + NADPH + H+ (R01775, EC 1.1.1.3). Catalysed by homoserine dehydrogenase: CTHT_0043810.
* L-Homoserine <=> O-Succinyl-L-homoserine. Succinyl-CoA + L-Homoserine <=> CoA + O-Succinyl-L-homoserine (R01777, EC 2.3.1.46). Catalysed by homoserine O-acetyltransferase/O-succinyltransferase: CTHT_0038000.
* Pectin <=> Pectate. Pectin + n H2O <=> n Methanol + Pectate (R02362, EC 3.1.1.11). Catalysed by pectinesterase: CTHT_0037600.
* Digalacturonate <=> D-Galacturonate. Digalacturonate + H2O <=> 2 D-Galacturonate (R07413, EC 3.2.1.67). Catalysed by galacturan 1,4-alpha-galacturonidase: CTHT_0061530.
* Pectate <=> 4-(4-Deoxy-alpha-D-gluc-4-enuronosyl)-D-galacturonate. Pectate <=> 4-(4-Deoxy-alpha-D-gluc-4-enuronosyl)-D-galacturonate + Pectate (R02361, EC 4.2.2.2). Catalysed by pectate lyase: CTHT_0019340; pectate lyase: CTHT_0045470, CTHT_0049540.
* (S)-Lactate <=> Pyruvate. (S)-Lactate + NAD+ <=> Pyruvate + NADH + H+ (R00703, EC 1.1.1.27). Catalysed by L-lactate dehydrogenase: CTHT_0055530.
* L-Rhamnofuranose <=> L-Rhamnono-1,4-lactone. L-Rhamnofuranose + NAD+ <=> L-Rhamnono-1,4-lactone + NADH + H+ (R03942, EC 1.1.1.173). Catalysed by L-rhamnose 1-dehydrogenase: CTHT_0045640.
* L-Rhamnono-1,4-lactone <=> L-Rhamnonate. L-Rhamnono-1,4-lactone + H2O <=> L-Rhamnonate (R03772, EC 3.1.1.65). Catalysed by L-rhamnono-1,4-lactonase: CTHT_0051770.
* L-Rhamnonate <=> 2-Dehydro-3-deoxy-L-rhamnonate. L-Rhamnonate <=> 2-Dehydro-3-deoxy-L-rhamnonate + H2O (R03774, EC 4.2.1.90). Catalysed by L-rhamnonate dehydratase: CTHT_0045650.
* 2-Dehydro-3-deoxy-L-rhamnonate <=> (S)-Lactaldehyde. 2-Dehydro-3-deoxy-L-rhamnonate <=> (S)-Lactaldehyde + Pyruvate (R02261, EC 4.1.2.53). Catalysed by 2-keto-3-deoxy-L-rhamnonate aldolase: CTHT_0050150.
* epsilon-Caprolactone <=> 6-Hydroxyhexanoic acid. epsilon-Caprolactone + H2O <=> 6-Hydroxyhexanoic acid (R03751, EC 3.1.1.17). Catalysed by gluconolactonase: CTHT_0011110.
* 6-Hydroxyhexanoic acid <=> Adipate semialdehyde. 6-Hydroxyhexanoic acid + NADP+ <=> Adipate semialdehyde + NADPH + H+ (R05231, EC 1.1.1.2). Catalysed by alcohol dehydrogenase (NADP+): CTHT_0000590, CTHT_0021230.
* 3-Hydroxy-3-(4-methylpent-3-en-1-yl)glutaryl-CoA <=> 7-Methyl-3-oxo-6-octenoyl-CoA. 3-Hydroxy-3-(4-methylpent-3-en-1-yl)glutaryl-CoA <=> 7-Methyl-3-oxo-6-octenoyl-CoA + Acetate (R08090, EC 4.1.3.4). Catalysed by hydroxymethylglutaryl-CoA lyase: CTHT_0015700.
* O-Phospho-L-serine <=> 3-Phosphonooxypyruvate. O-Phospho-L-serine + 2-Oxoglutarate <=> 3-Phosphonooxypyruvate + L-Glutamate (R04173, EC 2.6.1.52). Catalysed by phosphoserine aminotransferase: CTHT_0028130.
* Chloroacetaldehyde <=> Chloroacetic acid. Chloroacetaldehyde + NAD+ + H2O <=> Chloroacetic acid + NADH + H+ (R05286, EC 1.2.1.3). Catalysed by aldehyde dehydrogenase (NAD+): CTHT_0006570, CTHT_0024230.
* trans-3-Chloro-2-propene-1-ol <=> trans-3-Chloroallyl aldehyde. trans-3-Chloro-2-propene-1-ol + NAD+ <=> trans-3-Chloroallyl aldehyde + NADH + H+ (R05233, EC 1.1.1.1). Catalysed by S-(hydroxymethyl)glutathione dehydrogenase / alcohol dehydrogenase: CTHT_0052630; alcohol dehydrogenase, propanol-preferring: CTHT_0004620.
* trans-3-Chloroallyl aldehyde <=> trans-3-Chloroacrylic acid. trans-3-Chloroallyl aldehyde + H2O <=> trans-3-Chloroacrylic acid + 2 H+ (R05237, EC 1.2.1.3). Catalysed by aldehyde dehydrogenase (NAD+): CTHT_0006570, CTHT_0024230.
* cis-3-Chloro-2-propene-1-ol <=> cis-3-Chloroallyl aldehyde. cis-3-Chloro-2-propene-1-ol + NAD+ <=> cis-3-Chloroallyl aldehyde + NADH + H+ (R05234, EC 1.1.1.1). Catalysed by S-(hydroxymethyl)glutathione dehydrogenase / alcohol dehydrogenase: CTHT_0052630; alcohol dehydrogenase, propanol-preferring: CTHT_0004620.
* cis-3-Chloroallyl aldehyde <=> cis-3-Chloroacrylic acid. cis-3-Chloroallyl aldehyde + H2O <=> cis-3-Chloroacrylic acid + 2 H+ (R05238, EC 1.2.1.3). Catalysed by aldehyde dehydrogenase (NAD+): CTHT_0006570, CTHT_0024230.
* 1-Hydroxymethylnaphthalene <=> 1-Naphthaldehyde. 1-Hydroxymethylnaphthalene + NAD+ <=> 1-Naphthaldehyde + NADH + H+ (R06917, EC 1.1.1.1). Catalysed by S-(hydroxymethyl)glutathione dehydrogenase / alcohol dehydrogenase: CTHT_0052630; alcohol dehydrogenase, propanol-preferring: CTHT_0004620.
* (2-Naphthyl)methanol <=> 2-Naphthaldehyde. (2-Naphthyl)methanol + NAD+ <=> 2-Naphthaldehyde + NADH + H+ (R06927, EC 1.1.1.1). Catalysed by S-(hydroxymethyl)glutathione dehydrogenase / alcohol dehydrogenase: CTHT_0052630; alcohol dehydrogenase, propanol-preferring: CTHT_0004620.
* Phenylacetonitrile <=> Phenylacetic acid. Phenylacetonitrile + 2 H2O <=> Phenylacetic acid + Ammonia (R07855, EC 3.5.5.1). Catalysed by nitrilase: CTHT_0015530.
* Benzonitrile <=> Benzoate. Benzonitrile + 2 H2O <=> Benzoate + Ammonia (R05591, EC 3.5.5.1). Catalysed by nitrilase: CTHT_0015530.
* L-Rhamnose <=> L-Rhamnono-1,4-lactone. L-Rhamnose + NADP+ <=> L-Rhamnono-1,4-lactone + NADPH + H+ (R10788, EC 1.1.1.377, 1.1.1.378). Catalysed by L-rhamnose 1-dehydrogenase: CTHT_0045640.
* L-Rhamnose <=> L-Rhamnono-1,4-lactone. L-Rhamnose + NAD+ <=> L-Rhamnono-1,4-lactone + NADH + H+ (R10995, EC 1.1.1.378). Catalysed by L-rhamnose 1-dehydrogenase: CTHT_0045640.

## Other genes on the map
* CTHT_0061800: hypothetical protein [K01796; EC 5.1.99.4]

## Modules complete in this genome
* Pentose phosphate pathway (Pentose phosphate cycle) (M00004)
* Pentose phosphate pathway, oxidative phase, glucose-6P => ribulose-5P (M00006)
* Pentose phosphate pathway, non-oxidative phase, fructose-6P => ribose-5P (M00007)
* Assimilatory nitrate reduction, nitrate => ammonia (M00531)
